MegaModel for ASV00177;seqs=186095;samples=840 from 1 members (ModelSEED/MicrobiomeNotebooks): Transport, Outer Membrane
Organism: an organism or community that the file does not name
7 reactions.
The model file names no subsystems; reactions are grouped by the subsystem or pathway that their identifiers have in BiGG, VMH, KEGG or MetaCyc, so a group may be only a fragment of its pathway.

- Adenosine [extracellular space] <-> Adenosine [periplasm]. Adenosine diffusion extracellular to periplasm, no gene assigned.
- benzoate [extracellular space] <-> benzoate [periplasm]. benzoate diffusion extracellular to periplasm, no gene assigned.
- chromate [extracellular space] <-> chromate [periplasm]. chromate diffusion extracellular to periplasm, no gene assigned.
- Deoxycytidine [extracellular space] <-> Deoxycytidine [periplasm]. Deoxycytidine diffusion extracellular to periplasm, no gene assigned.
- Deoxyuridine [extracellular space] <-> Deoxyuridine [periplasm]. Deoxyuridine diffusion extracellular to periplasm, no gene assigned.
- Inosine [extracellular space] <-> Inosine [periplasm]. Inosine diffusion extracellular to periplasm, no gene assigned.
- Uridine [extracellular space] <-> Uridine [periplasm]. Uridine diffusion extracellular to periplasm, no gene assigned.